One subsystem of AGORA2 Escherichia coli EC4203, a genome-scale metabolic model of Escherichia coli EC4203, version 2.01: 12 reactions and 21 genes.

- S-Alkyl-L-cysteine S-oxide ⇌ 2-aminoacrylic acid + Alkyl sulfenate in the cytosol. S-Alkyl-L-cysteine S-oxide alkyl-sulfenate-lyase, encoded by ECEC4203_RS07570 or WP_001302355.1.
- 2 Aryl thiol + Hydroperoxide ⇌ Water + alcohol + Oxidized thiol-containing reductant (R-S-S-R) in the cytosol. thiol-containing-reductant:hydroperoxide oxidoreductase, encoded by WP_000152320.1 or WP_001068682.1.
- Water + S-Methyl-3-phospho-1-thio-D-glycerate ⇌ proton + S-Methyl-1-thio-D-glycerate + hydrogenphosphate in the cytosol. S-Methyl-3-phospho-1-thio-D-glycerate phosphohydrolase, encoded by ECEC4203_RS05880 or WP_000032691.1.
- hydrogenphosphate + Sulfoacetaldehyde → Acetyl phosphate + proton + Sulfite in the cytosol. Sulfoacetaldehyde acetyltransferase (EC 2.3.3.15), encoded by ECEC4203_RS23795 or WP_001285914.1.
- 5 proton + 3 Nicotinamide adenine dinucleotide phosphate - reduced + Sulfite → 3 Water + Hydrogen sulfide + 3 Nicotinamide adenine dinucleotide phosphate in the cytosol. sulfite reductase (NADPH2) (EC 1.8.1.2), encoded by 1005523.3.3432_14.peg or 1005523.3.3433_15.peg.
- 2 Reduced glutathione + thiosulfate(2-) ⇌ Oxidized glutathione + Hydrogen sulfide + Sulfite in the cytosol. Thiosulfate thiol sulfurtransferase, encoded by WP_000144581.1. MetaNetX MNXR84885.
- hydrogen cyanide + thiosulfate(2-) ⇌ proton + Sulfite + thiocyanate in the cytosol. Thiosulfate Sulfurtransferase (EC 2.8.1.1), encoded by ECEC4203_RS05675. MetaNetX MNXR68599.
- ATP + GTP + Water + sulfate → 5-adenylyl sulfate(2-) + GDP + hydrogenphosphate + Diphosphate in the cytosol. Sulfate adenyltransferase (EC 2.7.7.4), encoded by (WP_000372111.1 or ECEC4203_RS08910) and ECEC4203_RS08915. MetaNetX MNXR69878.
- 2-Oxoglutarate + O2 + Taurine → Aminoacetaldehyde + Carbon dioxide + proton + Sulfite + Succinate in the cytosol. Taurine dioxygenase (EC 1.14.11.17), encoded by ECEC4203_RS23620. MetaNetX MNXR69939.
- Reduced FMN + O2 + Taurine → Aminoacetaldehyde + FMN + Water + proton + Sulfite in the cytosol. FMN-dependent monooxygenase taurine, encoded by ECEC4203_RS20650 or WP_000055981.1. MetaNetX MNXR82821.
- Water + Phosphoadenosine phosphosulfate + Reduced thioredoxin → AMP + 2 proton + hydrogenphosphate + Sulfite + Oxidized thioredoxin in the cytosol. AMP,sulfite:thioredoxin-disulfide oxidoreductase(adenosine-5-phosphosulfate-forming) (EC 1.8.4.10), encoded by unknown gene and ECEC4203_RS08860. MetaNetX MNXR81713.
- proton + Nicotinamide adenine dinucleotide phosphate - reduced + Oxidized thioredoxin ⇌ Nicotinamide adenine dinucleotide phosphate + Reduced thioredoxin in the cytosol. Thioredoxin reductase (EC 1.8.1.9), encoded by WP_000537418.1 or ECEC4203_RS20875. MetaNetX MNXR84310.

Subsystem: Sulfur metabolism